One subsystem of flh2_transposed_filled_constrained (YahyaFarooqi/AntiGEM), a genome-scale metabolic model of Bacillus subtilis subsp. subtilis str. 168: 24 reactions and 24 genes.
The model file names no subsystems; reactions are grouped by the subsystem or pathway that their identifiers have in BiGG, VMH, KEGG or MetaCyc, so a group may be only a fragment of its pathway.

- Chorismate + L-Glutamine -> 4-amino-4-deoxychorismate + L-Glutamate in the cytosol. 4-amino-4-deoxychorismate synthase (EC 2.6.1.85), encoded by pabB and pabA.
- 4-amino-4-deoxychorismate -> 4-Aminobenzoate + H+ + Pyruvate in the cytosol. 4-aminobenzoate synthase (EC 4.1.3.38), encoded by pabC.
- Glyceraldehyde 3-phosphate + H+ + Pyruvate -> CO2 + 1-deoxy-D-xylulose 5-phosphate in the cytosol. 1-deoxy-D-xylulose 5-phosphate synthase (EC 2.2.1.7), encoded by dxs.
- 1-deoxy-D-xylulose 5-phosphate + H+ + Nicotinamide adenine dinucleotide phosphate - reduced -> 2-C-methyl-D-erythritol 4-phosphate + Nicotinamide adenine dinucleotide phosphate in the cytosol. 1-deoxy-D-xylulose reductoisomerase (EC 1.1.1.267), encoded by dxr.
- 2-C-methyl-D-erythritol 4-phosphate + CTP + H+ -> 4-(cytidine 5'-diphospho)-2-C-methyl-D-erythritol + Diphosphate in the cytosol. 2-C-methyl-D-erythritol 4-phosphate cytidylyltransferase (EC 2.7.7.60), encoded by ispD.
- 4-(cytidine 5'-diphospho)-2-C-methyl-D-erythritol + ATP -> 2-phospho-4-(cytidine 5'-diphospho)-2-C-methyl-D-erythritol + ADP + H+ in the cytosol. 4-(cytidine 5'-diphospho)-2-C-methyl-D-erythritol kinase (EC 2.7.1.148), encoded by ispE.
- 2-phospho-4-(cytidine 5'-diphospho)-2-C-methyl-D-erythritol -> 2-C-methyl-D-erythritol 2,4-cyclodiphosphate + CMP in the cytosol. 2-C-methyl-D-erythritol 2,4-cyclodiphosphate synthase (EC 4.6.1.12), encoded by ispF.
- 2-C-methyl-D-erythritol 2,4-cyclodiphosphate + Nicotinamide adenine dinucleotide - reduced -> 1-hydroxy-2-methyl-2-(E)-butenyl 4-diphosphate + H2O + Nicotinamide adenine dinucleotide in the cytosol. 2C-methyl-D-erythritol 2,4 cyclodiphosphate dehydratase, encoded by ispG.
- 1-hydroxy-2-methyl-2-(E)-butenyl 4-diphosphate + H+ + Nicotinamide adenine dinucleotide - reduced -> Dimethylallyl diphosphate + H2O + Nicotinamide adenine dinucleotide in the cytosol. 1-hydroxy-2-methyl-2-(E)-butenyl 4-diphosphate reductase (dmpp) (EC 1.17.1.2), encoded by ispH.
- Dimethylallyl diphosphate + Isopentenyl diphosphate -> Geranyl diphosphate + Diphosphate in the cytosol. Dimethylallyltranstransferase (EC 2.5.1.1), encoded by ispA.
- Geranyl diphosphate + Isopentenyl diphosphate -> Farnesyl diphosphate + Diphosphate in the cytosol. Geranyltranstransferase (EC 2.5.1.10), encoded by ispA.
- 1-hydroxy-2-methyl-2-(E)-butenyl 4-diphosphate + H+ + Nicotinamide adenine dinucleotide - reduced -> H2O + Isopentenyl diphosphate + Nicotinamide adenine dinucleotide in the cytosol. 1-hydroxy-2-methyl-2-(E)-butenyl 4-diphosphate reductase (ipdp) (EC 1.17.1.2), encoded by ispH.
- ATP + Dihydropteroate + L-Glutamate -> ADP + 7,8-Dihydrofolate + H+ + Phosphate in the cytosol. Dihydrofolate synthase (EC 6.3.2.12, 6.3.2.17), encoded by folC.
- 7,8-Dihydrofolate + H+ + Nicotinamide adenine dinucleotide phosphate - reduced <-> Nicotinamide adenine dinucleotide phosphate + 5,6,7,8-Tetrahydrofolate in the cytosol. Dihydrofolate reductase (EC 1.5.1.3), encoded by dfrA.
- L-Aspartate + O2 -> Hydrogen peroxide + H+ + Iminoaspartate in the cytosol. L-aspartate oxidase (EC 1.4.3.16), encoded by nadB.
- Dihydroxyacetone phosphate + Iminoaspartate -> 2 H2O + Phosphate + Quinolinate in the cytosol. Quinolinate synthase (EC 2.5.1.72), encoded by nadA.
- 2 H+ + 5-Phospho-alpha-D-ribose 1-diphosphate + Quinolinate -> CO2 + Nicotinate D-ribonucleotide + Diphosphate in the cytosol. Nicotinate-nucleotide diphosphorylase (carboxylating) (EC 2.4.2.19), encoded by nadC.
- GTP + H2O -> 2-Amino-4-hydroxy-6-(erythro-1,2,3-trihydroxypropyl)dihydropteridine triphosphate + Formate + H+ in the cytosol. GTP cyclohydrolase I (EC 3.5.4.16), encoded by folEA.
- ATP + Nicotinamide adenine dinucleotide -> ADP + H+ + Nicotinamide adenine dinucleotide phosphate in the cytosol. NAD kinase (EC 2.7.1.23), encoded by ppnKA.
- ATP + Deamino-NAD+ + Ammonium -> AMP + H+ + Nicotinamide adenine dinucleotide + Diphosphate in the cytosol. NAD synthase (nh3) (EC 6.3.5.1, 6.3.1.5), encoded by nadE.
- 2-Succinyl-6-hydroxy-2,4-cyclohexadiene-1-carboxylate -> H2O + O-Succinylbenzoate in the cytosol. O-succinylbenzoate-CoA synthase (EC 4.2.1.113), encoded by menC.
- ATP + Coenzyme A + O-Succinylbenzoate -> AMP + Diphosphate + O-Succinylbenzoyl-CoA in the cytosol. O-succinylbenzoate-CoA ligase (EC 6.2.1.26), encoded by menE.
- O-Succinylbenzoyl-CoA -> Coenzyme A + 1,4-Dihydroxy-2-naphthoate in the cytosol. Naphthoate synthase (EC 4.1.3.36), encoded by menB.
- Chorismate <-> Isochorismate in the cytosol. Isochorismate synthase (EC 5.4.4.2), encoded by menF or dhbC.

Genes: pabC, pabB, pabA, nadB, ispE, dfrA, folC, ispA, ispH, folEA, dxr, dxs, ispF, ppnKA, nadE, ispG, ispD, nadC, menB, nadA, menE, menC, menF, dhbC

Subsystem: Cofactor and Prosthetic Group Biosynthesis